Cardiolipin Biosynthesis CL(18:1(9Z)/22:5(4Z,7Z,10Z,13Z,16Z)/16:1(9Z)/18:1(9Z)) (PW299008)

Organism: Mus musculus
Category: Metabolic
Propagated by homology from PW217636

Description
Cardiolipin (CL) is an important component of the inner mitochondrial membrane where it constitutes about 20% of the total lipid composition. It is essential for the optimal function of numerous enzymes that are involved in mitochondrial energy metabolism (Wikipedia). Cardiolipin biosynthesis occurs mainly in the mitochondria, but there also exists an alternative synthesis route for CDP-diacylglycerol that takes place in the endoplasmic reticulum. This second route may supplement this pathway. All membrane-localized enzymes are coloured dark green in the image. First, dihydroxyacetone phosphate (or glycerone phosphate) from glycolysis is used by the cytosolic enzyme glycerol-3-phosphate dehydrogenase [NAD(+)] to synthesize sn-glycerol 3-phosphate. Second, the mitochondrial outer membrane enzyme glycerol-3-phosphate acyltransferase esterifies an acyl-group to the sn-1 position of sn-glycerol 3-phosphate to form 1-acyl-sn-glycerol 3-phosphate (lysophosphatidic acid or LPA). Third, the enzyme 1-acyl-sn-glycerol-3-phosphate acyltransferase converts LPA into phosphatidic acid (PA or 1,2-diacyl-sn-glycerol 3-phosphate) by esterifying an acyl-group to the sn-2 position of the glycerol backbone. PA is then transferred to the inner mitochondrial membrane to continue cardiolipin synthesis. Fourth, magnesium-dependent phosphatidate cytidylyltransferase catalyzes the conversion of PA into CDP-diacylglycerol. Fifth, CDP-diacylglycerol--glycerol-3-phosphate 3-phosphatidyltransferase synthesizes phosphatidylglycerophosphate (PGP). Sixth, phosphatidylglycerophosphatase and protein-tyrosine phosphatase dephosphorylates PGP to form phosphatidylglycerol (PG). Last, cardiolipin synthase catalyzes the synthesis of cardiolipin by transferring a phosphatidyl group from a second CDP-diacylglycerol to PG. It requires a divalent metal cation cofactor.

Reactions among these elements
1. Dihydroxyacetone phosphate + NADH => Glycerol 3-phosphate + NAD; catalyst: Glycerol-3-phosphate dehydrogenase [NAD(+)], cytoplasmic (Gpd1)
2. Oleoyl-CoA + Glycerol 3-phosphate => Coenzyme A + LysoPA(18:1(9Z)/0:0); catalyst: Glycerol-3-phosphate acyltransferase (Gpam), glycerol-3-phosphate acyltransferase
3. LysoPA(18:1(9Z)/0:0) + Osbondoyl-CoA => PA(18:1(9Z)/22:5(4Z,7Z,10Z,13Z,16Z)) + Coenzyme A; catalyst: 1-Acyl-sn-glycerol-3-phosphate acyltransferase epsilon (Agpat5)
4. Cytidine triphosphate + PA(18:1(9Z)/22:5(4Z,7Z,10Z,13Z,16Z)) => Pyrophosphate + CDP-DG(18:1(9Z)/22:5(4Z,7Z,10Z,13Z,16Z)); catalyst: Phosphatidate cytidylyltransferase 2 (Cds2)
5. CDP-DG(18:1(9Z)/22:5(4Z,7Z,10Z,13Z,16Z)) + Glycerol 3-phosphate => PGP(18:1(9Z)/22:5(4Z,7Z,10Z,13Z,16Z)) + Cytidine monophosphate; catalyst: CDP-diacylglycerol--glycerol-3-phosphate 3-phosphatidyltransferase, mitochondrial (Pgs1)

Proteins
Glycerol-3-phosphate dehydrogenase [NAD(+)], cytoplasmic (Gpd1, P13707); Glycerol-3-phosphate dehydrogenase [NAD(+)], cytoplasmic (Gpd1, Q5DTS5); 1-Acyl-sn-glycerol-3-phosphate acyltransferase epsilon (Agpat5, Q9D1E8); 1-acyl-sn-glycerol-3-phosphate acyltransferase epsilon (Agpat5, Q8CGN6); Phosphatidate cytidylyltransferase 2 (Cds2, Q99L43); Phosphatidate cytidylyltransferase 2 (Cds2, Q6NSU1); CDP-diacylglycerol--glycerol-3-phosphate 3-phosphatidyltransferase, mitochondrial (Pgs1, Q8BHF7); CDP-diacylglycerol--glycerol-3-phosphate 3-phosphatidyltransferase, mitochondrial (Pgs1, Q8R4R7); Phosphatidylglycerophosphatase and protein-tyrosine phosphatase 1 (Ptpmt1, Q66GT5); Phosphatidylglycerophosphatase and protein-tyrosine phosphatase 1 (Ptpmt1, Q9D622); Glycerol-3-phosphate acyltransferase; Cardiolipin synthase

Genes in the diagram
Gpam, Crls1

Metabolites
CDP-DG(16:1(9Z)/18:1(9Z)); CDP-DG(18:1(9Z)/22:5(4Z,7Z,10Z,13Z,16Z)); Coenzyme A; Cytidine monophosphate; Cytidine triphosphate; Dihydroxyacetone phosphate; Glycerol 3-phosphate; Hydrogen Ion; LysoPA(18:1(9Z)/0:0); NAD; NADH; Oleoyl-CoA; Osbondoyl-CoA; PA(18:1(9Z)/22:5(4Z,7Z,10Z,13Z,16Z)); PG(16:0/16:0); PGP(18:1(9Z)/22:5(4Z,7Z,10Z,13Z,16Z)); Phosphate; Pyrophosphate; Water